biomass (sysbiolux/ISB705MetabolicNetworkModeling): Ubiquinone synthesis
Organism: Homo sapiens
14 reactions and 4 genes.

- Hydrogen Ion + NADH + 4-Hydroxyphenylpyruvic acid → NAD + Hydroxyphenyllactic acid in the mitochondrion. 3- (4-Hydroxyphenyl-)Lactate Formation (EC 1.1.1.222, 1.1.1.237), no gene assigned.
- Hydroxyphenyllactic acid → Water + 4-Hydroxycinnamic acid in the mitochondrion. 4-Hydroxycinnamate Formation (EC 4.2.1.-), no gene assigned.
- Coenzyme A + Adenosine triphosphate + 4-Hydroxycinnamic acid → P-Coumaroyl Coenzyme A + Adenosine monophosphate + Pyrophosphate in the mitochondrion. P-Coumaroyl Coenzyme A Formation (EC 6.2.1.12), no gene assigned.
- Water + NAD + Coenzyme A + P-Coumaroyl Coenzyme A → Hydrogen Ion + NADH + 4-hydroxybenzoyl-CoA + Acetyl-CoA in the mitochondrion. 4-Hydroxybenzoyl Coenzyme A Formation, no gene assigned.
- Water + 4-hydroxybenzoyl-CoA → Hydrogen Ion + Coenzyme A + 4-Hydroxybenzoic acid in the mitochondrion. 4-Hydroxybenzoate Formation (EC 3.1.2.23), no gene assigned.
- 4-Hydroxybenzoic acid + All Trans Decaprenyl Diphosphate → 3-Decaprenyl-4-Hydroxybenzoate + Pyrophosphate in the mitochondrion. Hydroxybenzoate Decaprenyltransferase (EC 2.5.1.39), encoded by COQ2.
- Oxygen + Hydrogen Ion + NADH + 3-Decaprenyl-4-Hydroxybenzoate → Water + NAD + "3,4-dihydroxy-5-all-trans-decaprenylbenzoate" in the mitochondrion. Hydroxylation of 3-Decaprenyl-4-Hydroxybenzoate (NADH), no gene assigned.
- "3,4-dihydroxy-5-all-trans-decaprenylbenzoate" + S-Adenosylmethionine → Hydrogen Ion + S-Adenosylhomocysteine + 3-methoxy-4-hydroxy-5-all-trans-decaprenylbenzoate in the mitochondrion. Dihydroxydecaprenylbenzoate Methyltransferase, encoded by COQ3.
- Hydrogen Ion + 3-methoxy-4-hydroxy-5-all-trans-decaprenylbenzoate → Carbon dioxide + 2-Decaprenyl-6-methoxyphenol in the mitochondrion. 3-Decaprenyl-4-Hydroxy-5-Methoxybenzoate Decarboxylation (EC 4.1.1.-), no gene assigned.
- Oxygen + 2-Decaprenyl-6-methoxyphenol → Water + "2-Decaprenyl-6-methoxy-1,4-benzoquinone" in the mitochondrion. Ubiquinone Biosynthesis Monooxgenase Coq6, encoded by COQ6 or COQ6.
- S-Adenosylmethionine + "2-Decaprenyl-6-methoxy-1,4-benzoquinone" → Hydrogen Ion + S-Adenosylhomocysteine + "2-Decaprenyl-6-methoxy-3-methyl-1,4-benzoquinone" in the mitochondrion. Ubiquinone Biosynthesis Methyltransferase Coq5, no gene assigned.
- Oxygen + Hydrogen Ion + NADPH + "2-Decaprenyl-6-methoxy-3-methyl-1,4-benzoquinone" → Water + NADP + "2-Decaprenyl-5-Hydroxy-6-Methoxy-3-Methyl-1,4-Benzoquinone" in the mitochondrion. Ubiquinone Biosynthesis Coq7, encoded by COQ7.
- S-Adenosylmethionine + "2-Decaprenyl-5-Hydroxy-6-Methoxy-3-Methyl-1,4-Benzoquinone" → Hydrogen Ion + S-Adenosylhomocysteine + Ubiquinone-1 in the mitochondrion. Methyltransferase Coq3, encoded by COQ3.
- Oxygen + Hydrogen Ion + NADPH + 3-Decaprenyl-4-Hydroxybenzoate → Water + NADP + "3,4-dihydroxy-5-all-trans-decaprenylbenzoate" in the mitochondrion. Hydroxylation of 3-Decaprenyl-4-Hydroxybenzoate (NADPH), no gene assigned.